Exchange/demand reaction in Prevotella conceptionensis 9403948
Subsystem of AGORA 1.03 Prevotella conceptionensis 9403948, a genome-scale metabolic model of Prevotella conceptionensis 9403948. It holds 119 reactions and 108 genes.

- ATP + H2O => ADP + H+ + phosphate in the cytosol. Demand for ATP, Cytosolic, encoded by g.25401.CDS.2401.
- => DNA replication in the cytosol. DNA replication, encoded by (g.25401.CDS.1278 or g.25401.CDS.1251) and g.25401.CDS.3163 and g.25401.CDS.2885 and g.25401.CDS.1009 and g.25401.CDS.1435 and g.25401.CDS.3513 and unknown genes and (g.25401.CDS.2645 or g.25401.CDS.2736 or g.25401.CDS.2763 or g.25401.CDS.3264 or g.25401.CDS.3776 or g.25401.CDS.928 or g.25401.CDS.2244 or g.25401.CDS.3608) and g.25401.CDS.2987 and unknown genes and g.25401.CDS.2754 and g.25401.CDS.2744 and unknown gene and g.25401.CDS.1099 and g.25401.CDS.69 and (g.25401.CDS.2914 or g.25401.CDS.2651) and g.25401.CDS.568 and g.25401.CDS.1464 and unknown gene and g.25401.CDS.1447.
- => Protein biosynthesis in the cytosol. Protein biosynthesis, encoded by g.25401.CDS.2535 and g.25401.CDS.1891 and g.25401.CDS.2790 and g.25401.CDS.3140 and g.25401.CDS.1172 and g.25401.CDS.2501 and g.25401.CDS.3119 and unknown genes and g.25401.CDS.3324 and g.25401.CDS.2178 and g.25401.CDS.2989 and g.25401.CDS.1600 and g.25401.CDS.159 and g.25401.CDS.1914 and g.25401.CDS.2678 and g.25401.CDS.878 and g.25401.CDS.3009 and g.25401.CDS.3601 and g.25401.CDS.877 and g.25401.CDS.3258 and g.25401.CDS.3742 and g.25401.CDS.2159 and g.25401.CDS.3309 and g.25401.CDS.3590 and g.25401.CDS.2860 and g.25401.CDS.3731 and g.25401.CDS.3021 and unknown gene and g.25401.CDS.2051 and g.25401.CDS.3501 and g.25401.CDS.3153 and g.25401.CDS.2801 and g.25401.CDS.2793 and g.25401.CDS.2575 and g.25401.CDS.2174 and g.25401.CDS.3716 and unknown gene and g.25401.CDS.3515 and g.25401.CDS.3422 and g.25401.CDS.2508 and unknown gene and g.25401.CDS.3837 and g.25401.CDS.3625 and g.25401.CDS.3008 and g.25401.CDS.3778 and g.25401.CDS.3855 and g.25401.CDS.40 and g.25401.CDS.2219 and g.25401.CDS.3574 and g.25401.CDS.3734 and g.25401.CDS.3692 and g.25401.CDS.3815 and g.25401.CDS.2199 and g.25401.CDS.3423 and g.25401.CDS.1666 and g.25401.CDS.657 and g.25401.CDS.1087 and g.25401.CDS.426 and g.25401.CDS.3707 and g.25401.CDS.1516 and g.25401.CDS.1999 and g.25401.CDS.3166 and g.25401.CDS.3136 and g.25401.CDS.787 and g.25401.CDS.1630 and g.25401.CDS.3330 and g.25401.CDS.3335 and g.25401.CDS.2905 and g.25401.CDS.3051 and unknown gene and g.25401.CDS.3202 and g.25401.CDS.3543 and g.25401.CDS.2999 and g.25401.CDS.778 and g.25401.CDS.3018 and g.25401.CDS.2271.
- => RNA transcription in the cytosol. RNA transcription, encoded by g.25401.CDS.3478 and unknown genes and (g.25401.CDS.24 or g.25401.CDS.468) and g.25401.CDS.1686 and g.25401.CDS.3456 and g.25401.CDS.3413 and (g.25401.CDS.2747 or g.25401.CDS.2939) and unknown gene and g.25401.CDS.2287 and unknown gene and g.25401.CDS.556 and g.25401.CDS.1760.
Boundary reactions, cytosol, leaves the system: 5-deoxyribose; 5-Methylthio-D-ribose; L-homocysteine.
Boundary reactions, cytosol, both ways: 4,5-dihydroxy-2,3-pentanedione; Produced biomass.
Boundary reactions, extracellular space, both ways: meso-2,6-Diaminoheptanedioate; 2-Demethylmenaquinone 8; 2-Oxobutanoate; 4-Aminobenzoate; 4-hydroxybenzoate; acetate; acetaldehyde; N-acetyl-D-mannosamine; Adenine; Adenosine; Adenosylcobalamin; L-alanine; L-alanyl-L-aspartate; L-alanyl-L-glutamine; L-alanyl-L-glutamate; L-alanylglycine; L-alanyl-L-histidine; L-alanyl-L-leucine; L-alanyl-L-threonine; AMP; L-argininium(1+); L-asparagine; L-aspartate(1-); calcium(2+); Cob(I)alamin; Cob(II)alamin; Cadmium; L-cysteinylglycine; Chloride; carbon dioxide; Co2+; chromate; cytosine; Cu2+; L-cysteine; Cytidine; 2-deoxyadenosine; Deoxycytidine; laurate; Deoxyguanosine; Deoxyinosine; Deoxyuridine; Fe2+; Fe3+; Folate; Formate; L-glutamine; L-glutamate(1-); Glycine; Glycyl-L-asparagine; Glycyl-L-aspartate; Glycerol; Gly-Cys; Glycyl-L-glutamine; Glycyl-L-glutamate; Glycylleucine; Glycyl-L-methionine; Glycylphenylalanine; Glycylproline; Glycyl-L-tyrosine; Guanosine; Guanine; proton; Water; Hg2+; L-histidine; Hypoxanthine; L-isoleucine; Inosine; potassium; (R)-lactate; (S)-lactate; L-leucine; L-lysinium(1+); L-methionine; L-methionyl-L-alanine; magnesium; Mn2+; Sodium; Nicotinate; Ammonium; O2; octadecanoate (n-C18:0); octadecenoate (n-C18:1); Ornithine; Lead; L-phenylalanine; Protoheme; hydrogenphosphate; (R)-Pantothenate; propionate; L-proline; Ubiquinone-8; Riboflavin; L-serine; Siroheme; sulfate; Spermidine; Succinate; Thiamin; L-threonine; Thymidine; L-tryptophan; tetradecanoate (n-C14:0); L-tyrosine; uracil; Uridine; L-valine; Xanthine; Zinc.

Genes: g.25401.CDS.2401, g.25401.CDS.1278, g.25401.CDS.1251, g.25401.CDS.3163, g.25401.CDS.2885, g.25401.CDS.1009, g.25401.CDS.1435, g.25401.CDS.3513, g.25401.CDS.2645, g.25401.CDS.2736, g.25401.CDS.2763, g.25401.CDS.3264, g.25401.CDS.3776, g.25401.CDS.928, g.25401.CDS.2244, g.25401.CDS.3608, g.25401.CDS.2987, g.25401.CDS.2754, g.25401.CDS.2744, g.25401.CDS.1099, g.25401.CDS.69, g.25401.CDS.2914, g.25401.CDS.2651, g.25401.CDS.568, g.25401.CDS.1464, g.25401.CDS.1447, g.25401.CDS.2535, g.25401.CDS.1891, g.25401.CDS.2790, g.25401.CDS.3140, g.25401.CDS.1172, g.25401.CDS.2501, g.25401.CDS.3119, g.25401.CDS.3324, g.25401.CDS.2178, g.25401.CDS.2989, g.25401.CDS.1600, g.25401.CDS.159, g.25401.CDS.1914, g.25401.CDS.2678, g.25401.CDS.878, g.25401.CDS.3009, g.25401.CDS.3601, g.25401.CDS.877, g.25401.CDS.3258, g.25401.CDS.3742, g.25401.CDS.2159, g.25401.CDS.3309, g.25401.CDS.3590, g.25401.CDS.2860, g.25401.CDS.3731, g.25401.CDS.3021, g.25401.CDS.2051, g.25401.CDS.3501, g.25401.CDS.3153, g.25401.CDS.2801, g.25401.CDS.2793, g.25401.CDS.2575, g.25401.CDS.2174, g.25401.CDS.3716, g.25401.CDS.3515, g.25401.CDS.3422, g.25401.CDS.2508, g.25401.CDS.3837, g.25401.CDS.3625, g.25401.CDS.3008, g.25401.CDS.3778, g.25401.CDS.3855, g.25401.CDS.40, g.25401.CDS.2219, g.25401.CDS.3574, g.25401.CDS.3734, g.25401.CDS.3692, g.25401.CDS.3815, g.25401.CDS.2199, g.25401.CDS.3423, g.25401.CDS.1666, g.25401.CDS.657, g.25401.CDS.1087, g.25401.CDS.426, g.25401.CDS.3707, g.25401.CDS.1516, g.25401.CDS.1999, g.25401.CDS.3166, g.25401.CDS.3136, g.25401.CDS.787, g.25401.CDS.1630, g.25401.CDS.3330, g.25401.CDS.3335, g.25401.CDS.2905, g.25401.CDS.3051, g.25401.CDS.3202, g.25401.CDS.3543, g.25401.CDS.2999, g.25401.CDS.778, g.25401.CDS.3018, g.25401.CDS.2271, g.25401.CDS.3478, g.25401.CDS.24, g.25401.CDS.468, g.25401.CDS.1686, g.25401.CDS.3456, g.25401.CDS.3413, g.25401.CDS.2747, g.25401.CDS.2939, g.25401.CDS.2287, g.25401.CDS.556, g.25401.CDS.1760